AGORA2 Erysipelotrichaceae nov ERR1203923: Vitamin B12 metabolism
Organism: Erysipelotrichaceae nov ERR1203923
11 reactions and 2 genes.

1. Cobinamide adenyltransferase (CBIAT), EC 2.5.1.17
   ATP + Cobinamide + H+ <=> Adenosyl cobinamide + triphosphate(5-)  (cytosol)
   Genes: ERR1203923.contigs.RAST.CDS.3172
   MetaNetX MNXR81868

2. Adenosyl cobinamide kinase (ADOCBIK), EC 2.7.1.156
   Adenosyl cobinamide + ATP => Adenosyl cobinamide phosphate + ADP + H+  (cytosol)
   MetaNetX MNXR81559

3. Adenosyl cobinamide phosphate guanyltransferase (ACBIPGT), EC 2.7.1.156
   Adenosyl cobinamide phosphate + GTP + H+ => Adenosine-GDP-cobinamide + Diphosphate  (cytosol)
   MetaNetX MNXR356

4. Adenosylcobalamin 5-phosphate synthase (ADOCBLS), EC 3.1.3.73
   Adenosine-GDP-cobinamide + N1-(alpha-D-ribosyl)-5,6-dimethylbenzimidazole => Adenosylcobalamin + GMP + H+  (cytosol)
   MetaNetX MNXR81563

5. Oxygen Independent coproporphyrinogen-III oxidase (CPPPGO2), EC 1.3.99.22
   2 S-Adenosyl-L-methionine + Coproporphyrinogen III => 2 CO2 + 2 5-Deoxyadenosine + 2 L-methionine + Protoporphyrinogen IX  (cytosol)
   MetaNetX MNXR1273

6. cob(I)yrinic acid a,c-diamide adenosyltransferase (CYRDAAT), EC 2.5.1.17
   ATP + Cob(I)yrinate a,c diamide + H+ => Adenosyl cobyrinate diamide + triphosphate(5-)  (cytosol)
   Genes: ERR1203923.contigs.RAST.CDS.3172
   MetaNetX MNXR82082

7. alpha-ribazole 5-phosphate phosphatase (RZ5PP), EC 3.1.3.-
   N1-(5-Phospho-alpha-D-ribosyl)-5,6-dimethylbenzimidazole + H2O => phosphate + N1-(alpha-D-ribosyl)-5,6-dimethylbenzimidazole  (cytosol)
   MetaNetX MNXR4671

8. S adenosyl L methionine uroporphyrinogen III C methyltransferase (UPP3MT3)
   S-Adenosyl-L-methionine + Uroporphyrinogen III <=> S-Adenosyl-L-homocysteine + H+ + Precorrin 1  (cytosol)
   Genes: ERR1203923.contigs.RAST.CDS.3868
   MetaNetX MNXR5475

9. S adenosyl L methionine precorrin 1 C methyltransferase (P1CM)
   S-Adenosyl-L-methionine + Precorrin 1 <=> S-Adenosyl-L-homocysteine + dihydrosirohydrochlorin  (cytosol)
   Genes: ERR1203923.contigs.RAST.CDS.3868
   MetaNetX MNXR6043

10. sirohydrochlorin dehydrogenase (NAD) (SHCHD2), EC 1.3.1.76, 2.1.1.107
   dihydrosirohydrochlorin + NAD+ => H+ + NADH + sirohydrochlorin  (cytosol)
   MetaNetX MNXR69898

11. sirohydrochlorin ferrochelatase (SHCHF), EC 2.1.1.107, 1.3.1.76, 4.99.1.4
   Fe2+ + sirohydrochlorin => 3 H+ + Siroheme  (cytosol)
   MetaNetX MNXR69900